KBase model GCF_000153485.2: genome-scale metabolic model of Psychroflexus torquis ATCC 700755

The model has 1029 reactions, 967 metabolites and 634 genes. Metabolites by compartment: cytosol 905, extracellular space 62.
The model file names no subsystems; reactions are grouped by the subsystem or pathway that their identifiers have in BiGG, VMH, KEGG or MetaCyc, so a group may be only a fragment of its pathway.

Subsystems (reactions, genes):
- Reactions with no subsystem: 223, 187
- Exchange and demand reactions: 65, 0
- Purine metabolism: 55, 40
- Transport: 52, 24
- Glycerophospholipid metabolism: 43, 8
- Pyrimidine metabolism: 41, 37
- Fatty acid biosynthesis: 36, 24
- Porphyrin and chlorophyll metabolism: 23, 13
- Arginine and proline metabolism: 21, 23
- Valine, leucine and isoleucine degradation: 19, 17
- Glycine, serine and threonine metabolism: 19, 26
- Phenylalanine, tyrosine and tryptophan biosynthesis: 19, 18
- Fatty acid elongation: 18, 8
- Lipopolysaccharide biosynthesis: 18, 11
- Glycolysis / Gluconeogenesis: 17, 23
- Folate biosynthesis: 16, 14
- Ubiquinone and other terpenoid-quinone biosynthesis: 15, 10
- Histidine metabolism: 15, 16
- Cysteine and methionine metabolism: 14, 12
- Alanine, aspartate and glutamate metabolism: 13, 20
- Citrate cycle (TCA cycle): 11, 11
- Pantothenate and CoA biosynthesis: 11, 8
- Nicotinate and nicotinamide metabolism: 11, 12
- Starch and sucrose metabolism: 10, 8
- Terpenoid backbone biosynthesis: 10, 5
- Lipopolysaccharide Biosynthesis / Recycling: 10, 0
- Riboflavin metabolism: 9, 5
- Pentose phosphate pathway: 9, 9
- Vitamin B6 metabolism: 8, 8
- Tryptophan metabolism: 8, 6
- Amino sugar and nucleotide sugar metabolism: 8, 11
- Valine, leucine and isoleucine biosynthesis: 8, 6
- Lysine biosynthesis: 8, 6
- One carbon pool by folate: 7, 4
- Thiamine metabolism: 6, 6
- Phenylalanine metabolism: 6, 10
- Peptidoglycan biosynthesis: 5, 4
- Oxidative Phosphorylation: 5, 7
- Alternate Carbon Metabolism: 5, 1
- Fatty Acid Degradation: 5, 9
- Pyruvate metabolism: 5, 5
- Cofactor and Prosthetic Group Biosynthesis: 4, 3
- Streptomycin biosynthesis: 4, 11
- Transport, Inner Membrane: 4, 6
- Nitrogen metabolism: 4, 4
- Fructose and mannose metabolism: 4, 6
- beta-Alanine metabolism: 4, 8
- Carotenoid biosynthesis: 3, 1
- Methane metabolism: 3, 3
- Glyoxylate and dicarboxylate metabolism: 3, 7
- Sulfur metabolism: 3, 1
- Galactose metabolism: 3, 8
- Lysine degradation: 3, 7
- Propanoate metabolism: 3, 1
- D-Glutamine and D-glutamate metabolism: 3, 3
- Glutathione metabolism: 3, 7
- Biotin metabolism: 3, 3
- Synthesis and degradation of ketone bodies: 3, 5
- Glycerolipid metabolism: 3, 6
- Benzoate degradation: 2, 4
- Cysteine Metabolism: 2, 3
- Transport, extracellular: 2, 3
- Inorganic Ion Transport and Metabolism: 2, 1
- Transport, Outer Membrane Porin: 2, 3
- Carbon fixation in photosynthetic organisms: 2, 3
- superpathway of chorismate metabolism: 2, 2
- Citric Acid Cycle: 2, 2
- Pentose and glucuronate interconversions: 2, 2
- D-Alanine metabolism: 2, 1
- aerobic respiration I (cytochrome c): 2, 4
- long-chain fatty acid activation: 2, 3
- Valine, leucine, and isoleucine metabolism: 2, 3
- Lipid A-core biosynthesis (E. coli K-12): 2, 0
- superpathway of (Kdo)2-lipid A biosynthesis: 1, 1
- (aminomethyl)phosphonate degradation: 1, 1
- Methionine Metabolism: 1, 2
- Transport, Vacuolar: 1, 0
- Purine and Pyrimidine Biosynthesis: 1, 1
- Cyanoamino acid metabolism: 1, 2
- glycerol degradation I: 1, 1
- Transport, periplasmatic: 1, 1
- Lipoic acid metabolism: 1, 1
- superoxide radicals degradation: 1, 2
- Oxidoreduction of electron transfer metabolites: 1, 1
- rubber biosynthesis: 1, 1
- Lipids: 1, 1
- ATP biosynthesis: 1, 6
- Butanoate metabolism: 1, 3
- Tyrosine metabolism: 1, 2
- superpathway of methylglyoxal degradation: 1, 2
- Selenocompound metabolism: 1, 1
- pyruvate fermentation to hexanol (engineered): 1, 1
- Carbon fixation pathways in prokaryotes: 1, 2
- superpathway of cytosolic glycolysis (plants), pyruvate dehydrogenase and TCA cycle: 1, 3
- Channel-type facilitator: 1, 3
- trehalose biosynthesis I: 1, 1
- Nucleotide Metabolism: 1, 1
- Aminobenzoate degradation: 1, 2
- superpathway of histidine, purine, and pyrimidine biosynthesis: 1, 1
- sedoheptulose bisphosphate bypass: 1, 1
- Fatty acid activation: 1, 3
- Teichoic acid biosynthesis: 1, 0
- L-lysine biosynthesis I: 1, 0
- Threonine and Lysine Metabolism: 1, 0
- trehalose degradation III: 1, 0
- Fatty acid synthesis: 1, 0
- Toluene degradation: 1, 0

Biomass reaction GramNegativeBiomass auto biomass: 35.5403 H2O + 40.1102 ATP + 0.00309647 NAD + 0.00309647 NADP + 0.00309647 CoA + 0.00309647 FAD + 0.00309647 Pyridoxal phosphate + 0.00309647 S-Adenosyl-L-methionine + 0.219088 L-Glutamate + 0.00309647 Heme + 0.00309647 Mn2+ + 0.50987 Glycine + 0.00309647 Zn2+ + 0.427934 L-Alanine + 0.135407 GTP + 0.285438 L-Lysine + 0.200831 L-Aspartate + 0.00309647 GSH + 0.00309647 Sulfate + 0.246697 L-Arginine + 0.0841036 CTP + 0.219088 L-Glutamine + 0.179456 L-Serine + 0.00309647 TPP + 0.00309647 Cu2+ + 0.127801 L-Methionine + 0.0908319 UTP + 0.00309647 Ca2+ + 0.0472019 L-Tryptophan + 0.154519 L-Phenylalanine + 0.120677 L-Tyrosine + 0.0761465 L-Cysteine + 0.00309647 Tetrahydrofolate + 0.00309647 Cl- + 0.375389 L-Leucine + 0.0209904 dATP + 0.00309647 Putrescine + 0.0792636 L-Histidine + 0.184355 L-Proline + 0.200831 L-Asparagine + 0.00309647 Co2+ + 0.352233 L-Valine + 0.211073 L-Threonine + 0.00309647 Calomide + 0.00309647 10-Formyltetrahydrofolate + 0.00309647 K+ + 0.00309647 Riboflavin + 0.011056 dGTP + 0.00309647 Mg + 0.00309647 Spermidine + 0.241799 L-Isoleucine + 0.00309647 5-Methyltetrahydrofolate + 0.011056 dCTP + 0.0209904 TTP + 0.00309647 Siroheme + 0.0250106 Bactoprenyl diphosphate + 0.00309647 Fe2+ + 0.00309647 fe3 + 0.00309647 ACP + 0.00309647 2-Demethylmenaquinone 8 + 0.0250106 core oligosaccharide lipid A + 0.00309647 Menaquinone 8 + 0.010648 phosphatidylethanolamine dioctadecanoyl + 0.010648 Phosphatidylglycerol dioctadecanoyl + 0.00309647 Ubiquinone-8 + 0.0250106 Peptidoglycan polymer (n subunits) + 0.010648 Diisoheptadecanoylphosphatidylethanolamine + 0.010648 Dianteisoheptadecanoylphosphatidylethanolamine + 0.010648 Diisoheptadecanoylphosphatidylglycerol + 0.010648 Dianteisoheptadecanoylphosphatidylglycerol + 0.010648 Stearoylcardiolipin (B. subtilis) + 0.010648 Isoheptadecanoylcardiolipin (B. subtilis) + 0.010648 Anteisoheptadecanoylcardiolipin (B. subtilis) + Protein biosynthesis + DNA replication + RNA transcription => 40 ADP + 39.9969 Phosphate + 0.484611 PPi + 40 H+ + 0.00309647 Dimethylbenzimidazole + 0.00309647 Cobinamide + Biomass + 0.00309647 apo-ACP + 0.0250106 Peptidoglycan polymer (n-1 subunits)